One subsystem of Lactobacillus agilis strain UMNLA5 (Tjmoutinho/Lactobacillus), a genome-scale metabolic model of Ligilactobacillus agilis: 11 reactions and 6 genes.
The model file names no subsystems; reactions are grouped by the subsystem or pathway that their identifiers have in BiGG, VMH, KEGG or MetaCyc, so a group may be only a fragment of its pathway.

reaction | equation | compartment | EC | gene rule | PMID
ATP:pantothenate 4'-phosphotransferase | ATP + PAN <=> ADP + H+ + 4-phosphopantothenate | cytosol | 2.7.1.33 | 1601_._10_._peg_._1749 or 1601_._10_._peg_._1749 | -
(R)-4'-Phosphopantothenate:L-cysteine ligase | CTP + L-Cysteine + 4-phosphopantothenate => PPi + CMP + 2 H+ + (R)-4'-Phosphopantothenoyl-L-cysteine | cytosol | 6.3.2.5 | 1601_._10_._peg_._1288 | -
ATP:pantothenate 4'-phosphotransferase | ATP + N-Pantothenoylcysteine <=> ADP + H+ + (R)-4'-Phosphopantothenoyl-L-cysteine | cytosol | 2.7.1.33 | 1601_._10_._peg_._1749 | -
N-[(R)-4'-Phosphopantothenoyl]-L-cysteine carboxy-lyase | H+ + (R)-4'-Phosphopantothenoyl-L-cysteine => CO2 + Phosphopantetheine | cytosol | 4.1.1.36 | 1601_._10_._peg_._1288 and 1601_._10_._peg_._1288 | -
ATP:pantetheine-4'-phosphate adenylyltransferase | ATP + Phosphopantetheine <=> PPi + Dephospho-CoA | cytosol | 2.7.7.3 | 1601_._10_._peg_._1015 | -
ATP:dephospho-CoA 3'-phosphotransferase | ATP + Dephospho-CoA => ADP + CoA + H+ | cytosol | 2.7.1.24 | 1601_._10_._peg_._1218 | -
ATP:pantothenate 4'-phosphotransferase | ATP + Pantetheine <=> ADP + H+ + Phosphopantetheine | cytosol | 2.7.1.33, 2.7.1.34 | 1601_._10_._peg_._1749 | -
(R)-4'-Phosphopantothenate:L-cysteine ligase | ATP + L-Cysteine + 4-phosphopantothenate => PPi + AMP + 2 H+ + (R)-4'-Phosphopantothenoyl-L-cysteine | cytosol | 6.3.2.5, 6.3.2.51 | 1601_._10_._peg_._1288 | -
(R)-Pantoate:NADP+ 2-oxidoreductase | NADP + Pantoate <=> NADPH + H+ + 2-Dehydropantoate | cytosol | 1.1.1.169 | 1601_._10_._peg_._1571 or 1601_._10_._peg_._1571 | -
5,10-Methylenetetrahydrofolate:3-methyl-2-oxobutanoate hydroxymethyltransferase | H2O + 3-Methyl-2-oxobutanoate + 5-10-Methylenetetrahydrofolate <=> Tetrahydrofolate + 2-Dehydropantoate | cytosol | 2.1.2.11 | 1601_._10_._peg_._847 | -
CoA:apo-[acyl-carrier-protein] pantetheinephosphotransferase | CoA + apo-ACP => Adenosine 3-5-bisphosphate + ACP | cytosol | 2.7.8.-, 2.7.8.7 | - | -

Subsystem: Pantothenate and CoA biosynthesis